EMBL GEMs Propionibacterium acidifaciens DSM 21887: Nucleotide Metabolism
Organism: Propionibacterium acidifaciens DSM 21887
4 reactions and 4 genes.
The model file names no subsystems; reactions are grouped by the subsystem or pathway that their identifiers have in BiGG, VMH, KEGG or MetaCyc, so a group may be only a fragment of its pathway.

reaction | equation | compartment | EC | gene rule | PMID
ADK2: Adenylate kinase (Inorganic triphosphate) | AMP + Inorganic triphosphate ⇌ ADP + Diphosphate | cytosol | 2.7.4.3 | EGX94_RS02715 [WP_021797988_1] | -
CMPDAi: CMP deaminase | CMP + H+ + H2O → Ammonium + UMP | cytosol | 3.5.4.12 | EGX94_RS09255 [WP_028706222_1] | -
CTPS1: CTP synthase  NH3 | ATP + Ammonium + UTP → ADP + CTP + 2 H+ + Phosphate | cytosol | 6.3.4.2 | EGX94_RS01890 [WP_021797647_1] | -
MCSNAH: 5-Methylcytosine aminohydrolase | H+ + H2O + 5-Methylcytosine ⇌ Ammonium + Thymine | cytosol | 3.5.4.1 | WP_043150210.1 | -